Glycerophospholipid metabolism in Blautia obeum
Subsystem of Ruminococcus_obeum (ChildrenGutMicrobialGEMs), a genome-scale metabolic model of Blautia obeum. It holds 5 reactions.

- H2O + Glycerophosphoethanolamine <-> Glycerol-3-phosphate + Aminoethanol in the cyrosol. sn-Glycero-3-phosphoethanolamine glycerophosphohydrolase (EC 3.1.4.2), no gene assigned.
- Glycerol-3-phosphate + NADP <-> H+ + NADPH + Glycerone-phosphate in the cyrosol. sn-Glycerol-3-phosphate:NADP+ 2-oxidoreductase (EC 1.1.1.261), no gene assigned.
- Glycerol-3-phosphate + NAD <-> H+ + Glycerone-phosphate + NADH in the cyrosol. sn-Glycerol-3-phosphate:NAD+ 2-oxidoreductase (EC 1.1.1.261), no gene assigned.
- Glycerol-3-phosphate + CTP <-> PPi + CDPglycerol in the cyrosol. CTP:sn-glycerol-3-phosphate cytidylyltransferase (EC 2.7.7.39), no gene assigned.
- H2O + Glycerophosphocholine -> Glycerol-3-phosphate + Choline in the cyrosol. sn-Glycero-3-phosphocholine glycerophosphohydrolase (EC 3.1.4.2), no gene assigned.